Path2Models BMID000000142231: Pentose and glucuronate interconversions
Organism: Streptococcus mutans LJ23
5 reactions and 5 genes.
The model assigns no subsystems; reactions are grouped by the KEGG pathway of their KEGG reaction, so a group may be only a fragment of its pathway. Arrows are two-way because the pipeline did not curate directions.

1. D-Ribulose-5-phosphate 3-epimerase (MNXR4653_i), EC 5.1.3.1
   D-xylulose 5-phosphate(2-) <-> D-ribulose 5-phosphate(2-)  (intracellular)
   Genes: SMULJ23_1624

2. 3-dehydro-L-gulonate-6-phosphate carboxy-lyase (MNXR3177_i), EC 4.1.1.85
   H(+) + 3-dehydro-L-gulonate 6-phosphate <-> L-xylulose 5-phosphate(2-) + CO(2)  (intracellular)
   Genes: SMULJ23_1698

3. L-ribulose-5-phosphate 3-epimerase (MNXR5347_i), EC 5.-.-.-, 5.1.3.1, 5.1.3.22
   L-xylulose 5-phosphate(2-) <-> L-ribulose 5-phosphate(2-)  (intracellular)
   Genes: SMULJ23_1697

4. L-ribulose-5-phosphate 4-epimerase (MNXR4588_i), EC 5.1.3.4
   D-xylulose 5-phosphate(2-) <-> L-ribulose 5-phosphate(2-)  (intracellular)
   Genes: SMULJ23_1696

5. UTP:alpha-D-glucose-1-phosphate uridylyltransferase (MNXR37123_i), EC 2.7.7.9
   H(+) + diphosphate(3-) + UDP-D-glucose(2-) <-> H(+) + UTP (3-) + alpha-D-glucose 1-phosphate(2-)  (intracellular)
   Genes: SMULJ23_1648